# Metabolic pathways - Rhodocaloribacter litoris (part 4 of 7)
KEGG pathway rlo01100
Organism: Rhodocaloribacter litoris (Prokaryotes > Bacteria > Rhodothermota > Rhodocaloribacter)
The steps and any description are KEGG's general ones. This genome's genes are matched to them by orthology.
Only part of this genome's gene assignments is listed here.

## Phenylalanine biosynthesis, chorismate => phenylpyruvate => phenylalanine (module M00024, partly present)
(3) Phenylpyruvate <=> L-Phenylalanine. L-Phenylalanine + 2-Oxoglutarate <=> Phenylpyruvate + L-Glutamate (R00694, EC 2.6.1.1, 2.6.1.9). Catalysed by aspartate aminotransferase: GQ464_014190; histidinol-phosphate aminotransferase: hisC.

## Methionine degradation (module M00035, partly present)
(1) L-Methionine <=> S-Adenosyl-L-methionine. Orthophosphate + Diphosphate + S-Adenosyl-L-methionine <=> ATP + L-Methionine + H2O (R00177, EC 2.5.1.6). Catalysed by S-adenosylmethionine synthetase: metK (GQ464_007965).
(2) S-Adenosyl-L-methionine <=> S-Adenosyl-L-homocysteine. Reaction R04858.
(3) S-Adenosyl-L-homocysteine <=> L-Homocysteine. S-Adenosyl-L-homocysteine + H2O <=> Adenosine + L-Homocysteine (R00192, EC 3.13.2.1). Catalysed by adenosylhomocysteinase: GQ464_007980.
(4) L-Serine + L-Homocysteine <=> L-Cystathionine. Reaction R01290 (GQ464_001735), as in step 1 of module M00338.

## C1-unit interconversion, prokaryotes (module M00140, partly present)
(1) Tetrahydrofolate <=> 5,10-Methylenetetrahydrofolate. Reaction R00945 (GQ464_008925), as in step 1 of module M00346.
(2) 5,10-Methylenetetrahydrofolate <=> 5,10-Methenyltetrahydrofolate. 5,10-Methylenetetrahydrofolate + NADP+ <=> 5,10-Methenyltetrahydrofolate + NADPH (R01220, EC 1.5.1.5). Catalysed by methylenetetrahydrofolate dehydrogenase (NADP+) / methenyltetrahydrofolate cyclohydrolase: folD (GQ464_013660).
(3) 5,10-Methenyltetrahydrofolate <=> 10-Formyltetrahydrofolate. 5,10-Methenyltetrahydrofolate + H2O <=> 10-Formyltetrahydrofolate + H+ (R01655, EC 3.5.4.9). Catalysed by methylenetetrahydrofolate dehydrogenase (NADP+) / methenyltetrahydrofolate cyclohydrolase: folD.
(4) 10-Formyltetrahydrofolate <=> Tetrahydrofolate. Reaction R00943.

## Isoleucine biosynthesis, pyruvate => 2-oxobutanoate (module M00535, partly present)
(1) Pyruvate <=> (R)-2-Methylmalate. Reaction R07399.
(2) (R)-2-Methylmalate <=> 2-Methylmaleate. (R)-2-Methylmalate <=> 2-Methylmaleate + H2O (R03896, EC 4.2.1.35). Catalysed by 3-isopropylmalate/(R)-2-methylmalate dehydratase large subunit: GQ464_012030; 3-isopropylmalate/(R)-2-methylmalate dehydratase small subunit: GQ464_012035.
(3) 2-Methylmaleate <=> D-erythro-3-Methylmalate. 2-Methylmaleate + H2O <=> D-erythro-3-Methylmalate (R03898, EC 4.2.1.35). Catalysed by 3-isopropylmalate/(R)-2-methylmalate dehydratase large subunit: GQ464_012030; 3-isopropylmalate/(R)-2-methylmalate dehydratase small subunit: GQ464_012035.
(4) D-erythro-3-Methylmalate <=> 2-Oxobutanoate. 2-Oxobutanoate + CO2 + NADH + H+ <=> D-erythro-3-Methylmalate + NAD+ (R00994, EC 1.1.1.85). Catalysed by 3-isopropylmalate dehydrogenase: leuB.

## Hydroxyproline degradation, trans-4-hydroxy-L-proline => 2-oxoglutarate (module M00948, partly present)
(1) Hydroxyproline <=> cis-4-Hydroxy-D-proline (R03296, EC 5.1.1.8). Catalysed by 4-hydroxyproline epimerase: GQ464_004065.
(2) cis-4-Hydroxy-D-proline <=> 1-Pyrroline-4-hydroxy-2-carboxylate. Reaction R11428.
(3) 1-Pyrroline-4-hydroxy-2-carboxylate <=> 2,5-Dioxopentanoate. 1-Pyrroline-4-hydroxy-2-carboxylate + H2O <=> 2,5-Dioxopentanoate + Ammonia (R02280, EC 3.5.4.22). Catalysed by 1-pyrroline-4-hydroxy-2-carboxylate deaminase: GQ464_004050.
(4) 2,5-Dioxopentanoate <=> 2-Oxoglutarate. 2,5-Dioxopentanoate + NADP+ + H2O <=> 2-Oxoglutarate + NADPH + H+ (R00264, EC 1.2.1.26, 1.2.1.3). Catalysed by aldehyde dehydrogenase (NAD+): GQ464_013010; 2,5-dioxopentanoate dehydrogenase: GQ464_004060.

## Thiamine salvage pathway, HMP/HET => TMP (module M00899, partly present)
(1) 5-(2-Hydroxyethyl)-4-methylthiazole <=> 4-Methyl-5-(2-phosphooxyethyl)thiazole. Reaction R04448.
(2) New starting compound: 4-Amino-5-hydroxymethyl-2-methylpyrimidine <=> 4-Amino-2-methyl-5-(phosphooxymethyl)pyrimidine. ATP + 4-Amino-5-hydroxymethyl-2-methylpyrimidine <=> ADP + 4-Amino-2-methyl-5-(phosphooxymethyl)pyrimidine (R03471, EC 2.7.1.49). Catalysed by hydroxymethylpyrimidine/phosphomethylpyrimidine kinase: thiD.
(3) 4-Amino-2-methyl-5-(phosphooxymethyl)pyrimidine <=> 4-Amino-5-hydroxymethyl-2-methylpyrimidine diphosphate. Reaction R04509 (thiD), as in step 7 of module M00895.
(4) 4-Amino-5-hydroxymethyl-2-methylpyrimidine diphosphate + 4-Methyl-5-(2-phosphooxyethyl)thiazole <=> Thiamin monophosphate. 4-Amino-5-hydroxymethyl-2-methylpyrimidine diphosphate + 4-Methyl-5-(2-phosphooxyethyl)thiazole <=> Diphosphate + Thiamin monophosphate (R03223, EC 2.5.1.3). Catalysed by thiamine-phosphate pyrophosphorylase: thiE.

## UDP-ManNAc3NAcA biosynthesis, UDP-GlcNAc => UDP-ManNAc3NAcA (module M01035, partly present)
(1) UDP-N-acetyl-alpha-D-glucosamine <=> UDP-N-acetyl-2-amino-2-deoxy-D-glucuronate. UDP-N-acetyl-alpha-D-glucosamine + 2 NAD+ + H2O <=> UDP-N-acetyl-2-amino-2-deoxy-D-glucuronate + 2 NADH + 2 H+ (R00421, EC 1.1.1.136). Catalysed by UDP-N-acetyl-D-glucosamine dehydrogenase: GQ464_004200, GQ464_012270.
(2) UDP-N-acetyl-2-amino-2-deoxy-D-glucuronate <=> UDP-2-acetamido-2-deoxy-alpha-D-ribo-hex-3-uluronate. Reaction R10140.
(3) UDP-2-acetamido-2-deoxy-alpha-D-ribo-hex-3-uluronate <=> UDP-2-acetamido-3-amino-2,3-dideoxy-alpha-D-glucuronate. UDP-2-acetamido-2-deoxy-alpha-D-ribo-hex-3-uluronate + L-Glutamate <=> UDP-2-acetamido-3-amino-2,3-dideoxy-alpha-D-glucuronate + 2-Oxoglutarate (R10141, EC 2.6.1.98). Catalysed by UDP-2-acetamido-2-deoxy-ribo-hexuluronate aminotransferase: GQ464_011945.
(4) UDP-2-acetamido-3-amino-2,3-dideoxy-alpha-D-glucuronate <=> UDP-2,3-diacetamido-2,3-dideoxy-alpha-D-glucuronate. Reaction R10100.
(5) UDP-2,3-diacetamido-2,3-dideoxy-alpha-D-glucuronate <=> UDP-2,3-diacetamido-2,3-dideoxy-alpha-D-mannuronate (R09600, EC 5.1.3.23). Catalysed by UDP-GlcNAc3NAcA epimerase: wecB (GQ464_017900).

## Serine biosynthesis, glycerate-3P => serine (module M00020, partly present)
(1) 3-Phospho-D-glycerate <=> 3-Phosphonooxypyruvate. 3-Phospho-D-glycerate + NAD+ <=> 3-Phosphonooxypyruvate + NADH + H+ (R01513, EC 1.1.1.95). Catalysed by D-3-phosphoglycerate dehydrogenase / 2-oxoglutarate reductase: serA (GQ464_007365), GQ464_015550.
(2) 3-Phosphonooxypyruvate <=> O-Phospho-L-serine. O-Phospho-L-serine + 2-Oxoglutarate <=> 3-Phosphonooxypyruvate + L-Glutamate (R04173, EC 2.6.1.52). Catalysed by phosphoserine aminotransferase: serC.
(3) O-Phospho-L-serine <=> L-Serine. Reaction R00582.

## Acylglycerol degradation (module M00098, partly present)
(1) Triacylglycerol <=> 1,2-Diacyl-sn-glycerol. Triacylglycerol + H2O <=> 1,2-Diacyl-sn-glycerol + Fatty acid (R02250, EC 3.1.1.3). Catalysed by triacylglycerol lipase: GQ464_005475.
(2) 1,2-Diacyl-sn-glycerol <=> 1-Acylglycerol. 1,2-Diacyl-sn-glycerol + H2O <=> 1-Acylglycerol + Fatty acid (R02687, EC 3.1.1.3). Catalysed by triacylglycerol lipase: GQ464_005475.
(3) 1-Acylglycerol <=> Glycerol. Reaction R01351.

## dTDP-6-deoxy-D-allose biosynthesis (module M00794, partly present)
(1) dTDP-4-oxo-6-deoxy-D-glucose <=> dTDP-4-oxo-6-deoxy-D-allose. Reaction R06437.
(2) dTDP-4-oxo-6-deoxy-D-allose <=> dTDP-6-deoxy-D-allose. dTDP-6-deoxy-D-allose + NAD+ <=> dTDP-4-oxo-6-deoxy-D-allose + NADH + H+ (R06438, EC 1.1.1.364). Catalysed by dTDP-4-dehydro-6-deoxy-alpha-D-gulose 4-ketoreductase: GQ464_012990. Alternatively: dTDP-6-deoxy-D-allose + NADP+ <=> dTDP-4-oxo-6-deoxy-D-allose + NADPH + H+ (R10573, EC 1.1.1.364). Catalysed by dTDP-4-dehydro-6-deoxy-alpha-D-gulose 4-ketoreductase: GQ464_012990.

## Guanine ribonucleotide degradation, GMP => Urate (module M00959, partly present)
(1) GMP <=> Guanosine. GMP + H2O <=> Guanosine + Orthophosphate (R01227, EC 3.1.3.5). Catalysed by 5'/3'-nucleotidase: surE.
(2) Guanosine <=> Guanine. Guanosine + Orthophosphate <=> Guanine + alpha-D-Ribose 1-phosphate (R02147, EC 2.4.2.1). Catalysed by purine-nucleoside phosphorylase: GQ464_013455, GQ464_015600; purine-nucleoside/S-methyl-5'-thioadenosine phosphorylase / adenosine deaminase: pgeF.
(3) Guanine <=> Xanthine. Reaction R01676.
(4) Xanthine <=> Urate. Reaction R02103 or R02107.

## Zeaxanthin biosynthesis, lycopene => beta-carotene => zeaxanthin (module M01045, partly present)
(1) Lycopene <=> gamma-Carotene (R05341, EC 5.5.1.19). Catalysed by lycopene beta-cyclase: GQ464_000970.
(2) gamma-Carotene <=> beta-Carotene (R03824, EC 5.5.1.19). Catalysed by lycopene beta-cyclase: GQ464_000970.
(3) beta-Carotene => beta-Cryptoxanthin. Reaction R07558.
(4) beta-Cryptoxanthin => Zeaxanthin. Reaction R07559.

## GDP-Man biosynthesis, Fru-6P => GDP-Man (module M01000, partly present)
(1) D-Fructose 6-phosphate <=> D-Mannose 6-phosphate. D-Mannose 6-phosphate <=> D-Fructose 6-phosphate (R00772, EC 5.3.1.8). Catalysed by mannose-6-phosphate isomerase: GQ464_017695.
(2) D-Mannose 6-phosphate <=> D-Mannose 1-phosphate. Reaction R01818.
(3) D-Mannose 1-phosphate <=> GDP-mannose. GTP + D-Mannose 1-phosphate <=> Diphosphate + GDP-mannose (R00885, EC 2.7.7.13). Catalysed by mannose-1-phosphate guanylyltransferase: GQ464_012695.

## Further reactions
  Acetoacetyl-[acp] <=> (3R)-3-Hydroxybutanoyl-[acyl-carrier protein]. (3R)-3-Hydroxybutanoyl-[acyl-carrier protein] + NADP+ <=> Acetoacetyl-[acp] + NADPH + H+ (R04533, EC 1.1.1.100). Catalysed by 3-oxoacyl-[acyl-carrier protein] reductase: GQ464_001785, fabG, GQ464_006120, GQ464_011565, GQ464_013970.
  But-2-enoyl-[acyl-carrier protein] <=> Butyryl-[acp]. Butyryl-[acp] + NAD+ <=> But-2-enoyl-[acyl-carrier protein] + NADH + H+ (R04429, EC 1.3.1.9). Catalysed by enoyl-[acyl-carrier protein] reductase I: GQ464_016225.
  But-2-enoyl-[acyl-carrier protein] <=> Butyryl-[acp]. Butyryl-[acp] + NADP+ <=> But-2-enoyl-[acyl-carrier protein] + NADPH + H+ (R04430, EC 1.3.1.10). Catalysed by enoyl-[acyl-carrier protein] reductase I: GQ464_016225.
  Butyryl-[acp] + Malonyl-[acyl-carrier protein] <=> 3-Oxohexanoyl-[acp]. Butyryl-[acp] + Malonyl-[acyl-carrier protein] <=> 3-Oxohexanoyl-[acp] + CO2 + Acyl-carrier protein (R04952, EC 2.3.1.179). Catalysed by 3-oxoacyl-[acyl-carrier-protein] synthase II: fabF.
  3-Oxohexanoyl-[acp] <=> (3R)-3-Hydroxyhexanoyl-[acyl-carrier protein]. (3R)-3-Hydroxyhexanoyl-[acyl-carrier protein] + NADP+ <=> 3-Oxohexanoyl-[acp] + NADPH + H+ (R04953, EC 1.1.1.100). Catalysed by 3-oxoacyl-[acyl-carrier protein] reductase: GQ464_001785, fabG, GQ464_006120, GQ464_011565, GQ464_013970.
  trans-Hex-2-enoyl-[acp] <=> Hexanoyl-[acp]. Hexanoyl-[acp] + NAD+ <=> trans-Hex-2-enoyl-[acp] + NADH + H+ (R04955, EC 1.3.1.9). Catalysed by enoyl-[acyl-carrier protein] reductase I: GQ464_016225.
  trans-Hex-2-enoyl-[acp] <=> Hexanoyl-[acp]. Hexanoyl-[acp] + NADP+ <=> trans-Hex-2-enoyl-[acp] + NADPH + H+ (R04956, EC 1.3.1.10). Catalysed by enoyl-[acyl-carrier protein] reductase I: GQ464_016225.
  Hexanoyl-[acp] + Malonyl-[acyl-carrier protein] <=> 3-Oxooctanoyl-[acp]. Hexanoyl-[acp] + Malonyl-[acyl-carrier protein] <=> 3-Oxooctanoyl-[acp] + CO2 + Acyl-carrier protein (R04957, EC 2.3.1.179). Catalysed by 3-oxoacyl-[acyl-carrier-protein] synthase II: fabF.
  3-Oxooctanoyl-[acp] <=> (3R)-3-Hydroxyoctanoyl-[acyl-carrier protein]. (3R)-3-Hydroxyoctanoyl-[acyl-carrier protein] + NADP+ <=> 3-Oxooctanoyl-[acp] + NADPH + H+ (R04536, EC 1.1.1.100). Catalysed by 3-oxoacyl-[acyl-carrier protein] reductase: GQ464_001785, fabG, GQ464_006120, GQ464_011565, GQ464_013970.
  trans-Oct-2-enoyl-[acp] <=> Octanoyl-[acp]. Octanoyl-[acp] + NAD+ <=> trans-Oct-2-enoyl-[acp] + NADH + H+ (R04958, EC 1.3.1.9). Catalysed by enoyl-[acyl-carrier protein] reductase I: GQ464_016225.
  trans-Oct-2-enoyl-[acp] <=> Octanoyl-[acp]. Octanoyl-[acp] + NADP+ <=> trans-Oct-2-enoyl-[acp] + NADPH + H+ (R04959, EC 1.3.1.10). Catalysed by enoyl-[acyl-carrier protein] reductase I: GQ464_016225.
  Octanoyl-[acp] + Malonyl-[acyl-carrier protein] <=> 3-Oxodecanoyl-[acp]. Octanoyl-[acp] + Malonyl-[acyl-carrier protein] <=> 3-Oxodecanoyl-[acp] + CO2 + Acyl-carrier protein (R04960, EC 2.3.1.179). Catalysed by 3-oxoacyl-[acyl-carrier-protein] synthase II: fabF.
  3-Oxodecanoyl-[acp] <=> (3R)-3-Hydroxydecanoyl-[acyl-carrier protein]. (3R)-3-Hydroxydecanoyl-[acyl-carrier protein] + NADP+ <=> 3-Oxodecanoyl-[acp] + NADPH (R04534, EC 1.1.1.100). Catalysed by 3-oxoacyl-[acyl-carrier protein] reductase: GQ464_001785, fabG, GQ464_006120, GQ464_011565, GQ464_013970.
  trans-Dec-2-enoyl-[acp] <=> Decanoyl-[acp]. Decanoyl-[acp] + NAD+ <=> trans-Dec-2-enoyl-[acp] + NADH + H+ (R04961, EC 1.3.1.9). Catalysed by enoyl-[acyl-carrier protein] reductase I: GQ464_016225.
  trans-Dec-2-enoyl-[acp] <=> Decanoyl-[acp]. Decanoyl-[acp] + NADP+ <=> trans-Dec-2-enoyl-[acp] + NADPH + H+ (R04962, EC 1.3.1.10). Catalysed by enoyl-[acyl-carrier protein] reductase I: GQ464_016225.
  Decanoyl-[acp] + Malonyl-[acyl-carrier protein] <=> 3-Oxododecanoyl-[acp]. Decanoyl-[acp] + Malonyl-[acyl-carrier protein] <=> 3-Oxododecanoyl-[acp] + CO2 + Acyl-carrier protein (R04963, EC 2.3.1.179). Catalysed by 3-oxoacyl-[acyl-carrier-protein] synthase II: fabF.
  3-Oxododecanoyl-[acp] <=> (3R)-3-Hydroxydodecanoyl-[acyl-carrier protein]. (3R)-3-Hydroxydodecanoyl-[acyl-carrier protein] + NADP+ <=> 3-Oxododecanoyl-[acp] + NADPH + H+ (R04964, EC 1.1.1.100). Catalysed by 3-oxoacyl-[acyl-carrier protein] reductase: GQ464_001785, fabG, GQ464_006120, GQ464_011565, GQ464_013970.
  trans-Dodec-2-enoyl-[acp] <=> Dodecanoyl-[acyl-carrier protein]. Dodecanoyl-[acyl-carrier protein] + NAD+ <=> trans-Dodec-2-enoyl-[acp] + NADH + H+ (R04724, EC 1.3.1.9). Catalysed by enoyl-[acyl-carrier protein] reductase I: GQ464_016225.
  trans-Dodec-2-enoyl-[acp] <=> Dodecanoyl-[acyl-carrier protein]. Dodecanoyl-[acyl-carrier protein] + NADP+ <=> trans-Dodec-2-enoyl-[acp] + NADPH + H+ (R04725, EC 1.3.1.10). Catalysed by enoyl-[acyl-carrier protein] reductase I: GQ464_016225.
  Dodecanoyl-[acyl-carrier protein] + Malonyl-[acyl-carrier protein] <=> 3-Oxotetradecanoyl-[acp]. Dodecanoyl-[acyl-carrier protein] + Malonyl-[acyl-carrier protein] <=> 3-Oxotetradecanoyl-[acp] + CO2 + Acyl-carrier protein (R04726, EC 2.3.1.179). Catalysed by 3-oxoacyl-[acyl-carrier-protein] synthase II: fabF.
  3-Oxotetradecanoyl-[acp] <=> (3R)-3-Hydroxytetradecanoyl-[acyl-carrier protein]. (3R)-3-Hydroxytetradecanoyl-[acyl-carrier protein] + NADP+ <=> 3-Oxotetradecanoyl-[acp] + NADPH + H+ (R04566, EC 1.1.1.100). Catalysed by 3-oxoacyl-[acyl-carrier protein] reductase: GQ464_001785, fabG, GQ464_006120, GQ464_011565, GQ464_013970.
  trans-Tetradec-2-enoyl-[acp] <=> Tetradecanoyl-[acp]. Tetradecanoyl-[acp] + NAD+ <=> trans-Tetradec-2-enoyl-[acp] + NADH + H+ (R04966, EC 1.3.1.9). Catalysed by enoyl-[acyl-carrier protein] reductase I: GQ464_016225.
  trans-Tetradec-2-enoyl-[acp] <=> Tetradecanoyl-[acp]. Tetradecanoyl-[acp] + NADP+ <=> trans-Tetradec-2-enoyl-[acp] + NADPH + H+ (R04967, EC 1.3.1.10). Catalysed by enoyl-[acyl-carrier protein] reductase I: GQ464_016225.
  Tetradecanoyl-[acp] + Malonyl-[acyl-carrier protein] <=> 3-Oxohexadecanoyl-[acp]. Tetradecanoyl-[acp] + Malonyl-[acyl-carrier protein] <=> 3-Oxohexadecanoyl-[acp] + CO2 + Acyl-carrier protein (R04968, EC 2.3.1.179). Catalysed by 3-oxoacyl-[acyl-carrier-protein] synthase II: fabF.
  3-Oxohexadecanoyl-[acp] <=> (3R)-3-Hydroxypalmitoyl-[acyl-carrier protein]. (3R)-3-Hydroxypalmitoyl-[acyl-carrier protein] + NADP+ <=> 3-Oxohexadecanoyl-[acp] + NADPH + H+ (R04543, EC 1.1.1.100). Catalysed by 3-oxoacyl-[acyl-carrier protein] reductase: GQ464_001785, fabG, GQ464_006120, GQ464_011565, GQ464_013970.
  trans-Hexadec-2-enoyl-[acp] <=> Hexadecanoyl-[acp]. Hexadecanoyl-[acp] + NAD+ <=> trans-Hexadec-2-enoyl-[acp] + NADH + H+ (R04969, EC 1.3.1.9). Catalysed by enoyl-[acyl-carrier protein] reductase I: GQ464_016225.
  trans-Hexadec-2-enoyl-[acp] <=> Hexadecanoyl-[acp]. Hexadecanoyl-[acp] + NADP+ <=> trans-Hexadec-2-enoyl-[acp] + NADPH + H+ (R04970, EC 1.3.1.10). Catalysed by enoyl-[acyl-carrier protein] reductase I: GQ464_016225.
  (S)-3-Hydroxyhexadecanoyl-CoA <=> 3-Oxopalmitoyl-CoA. (S)-3-Hydroxyhexadecanoyl-CoA + NAD+ <=> 3-Oxopalmitoyl-CoA + NADH + H+ (R04737, EC 1.1.1.35). Catalysed by 3-hydroxyacyl-CoA dehydrogenase: GQ464_014265.
  3-Oxopalmitoyl-CoA <=> Tetradecanoyl-CoA + Acetyl-CoA. Tetradecanoyl-CoA + Acetyl-CoA <=> CoA + 3-Oxopalmitoyl-CoA (R03991, EC 2.3.1.16). Catalysed by acetyl-CoA acyltransferase: GQ464_014270.
  (S)-3-Hydroxytetradecanoyl-CoA <=> 3-Oxotetradecanoyl-CoA. (S)-3-Hydroxytetradecanoyl-CoA + NAD+ <=> 3-Oxotetradecanoyl-CoA + NADH (R04739, EC 1.1.1.35). Catalysed by 3-hydroxyacyl-CoA dehydrogenase: GQ464_014265.
  3-Oxotetradecanoyl-CoA <=> Lauroyl-CoA + Acetyl-CoA. Lauroyl-CoA + Acetyl-CoA <=> CoA + 3-Oxotetradecanoyl-CoA (R03858, EC 2.3.1.16). Catalysed by acetyl-CoA acyltransferase: GQ464_014270.
  (S)-3-Hydroxydodecanoyl-CoA <=> 3-Oxododecanoyl-CoA. (S)-3-Hydroxydodecanoyl-CoA + NAD+ <=> 3-Oxododecanoyl-CoA + NADH + H+ (R04741, EC 1.1.1.35). Catalysed by 3-hydroxyacyl-CoA dehydrogenase: GQ464_014265.
  3-Oxododecanoyl-CoA <=> Decanoyl-CoA + Acetyl-CoA. Decanoyl-CoA + Acetyl-CoA <=> CoA + 3-Oxododecanoyl-CoA (R04742, EC 2.3.1.16). Catalysed by acetyl-CoA acyltransferase: GQ464_014270.
  (S)-Hydroxydecanoyl-CoA <=> 3-Oxodecanoyl-CoA. (S)-Hydroxydecanoyl-CoA + NAD+ <=> 3-Oxodecanoyl-CoA + NADH + H+ (R04743, EC 1.1.1.35). Catalysed by 3-hydroxyacyl-CoA dehydrogenase: GQ464_014265.
  3-Oxodecanoyl-CoA <=> Octanoyl-CoA + Acetyl-CoA. Octanoyl-CoA + Acetyl-CoA <=> CoA + 3-Oxodecanoyl-CoA (R03778, EC 2.3.1.16). Catalysed by acetyl-CoA acyltransferase: GQ464_014270.
  (S)-3-Hydroxyoctanoyl-CoA <=> 3-Oxooctanoyl-CoA. (S)-3-Hydroxyoctanoyl-CoA + NAD+ <=> 3-Oxooctanoyl-CoA + NADH + H+ (R04745, EC 1.1.1.35). Catalysed by 3-hydroxyacyl-CoA dehydrogenase: GQ464_014265.
  3-Oxooctanoyl-CoA <=> Hexanoyl-CoA + Acetyl-CoA. Hexanoyl-CoA + Acetyl-CoA <=> CoA + 3-Oxooctanoyl-CoA (R04747, EC 2.3.1.16). Catalysed by acetyl-CoA acyltransferase: GQ464_014270.
  (S)-Hydroxyhexanoyl-CoA <=> 3-Oxohexanoyl-CoA. (S)-Hydroxyhexanoyl-CoA + NAD+ <=> 3-Oxohexanoyl-CoA + NADH + H+ (R04748, EC 1.1.1.35). Catalysed by 3-hydroxyacyl-CoA dehydrogenase: GQ464_014265.
  3-Oxohexanoyl-CoA <=> Butanoyl-CoA + Acetyl-CoA. Acetyl-CoA + Butanoyl-CoA <=> CoA + 3-Oxohexanoyl-CoA (R01177, EC 2.3.1.16, 2.3.1.9). Catalysed by acetyl-CoA C-acetyltransferase: GQ464_001170; acetyl-CoA acyltransferase: GQ464_014270.
  Crotonoyl-CoA <=> (S)-3-Hydroxybutanoyl-CoA. (S)-3-Hydroxybutanoyl-CoA <=> Crotonoyl-CoA + H2O (R03026, EC 4.2.1.150). Catalysed by short-chain-enoyl-CoA hydratase: GQ464_004805, GQ464_008495.
  (S)-3-Hydroxybutanoyl-CoA <=> Acetoacetyl-CoA. (S)-3-Hydroxybutanoyl-CoA + NAD+ <=> Acetoacetyl-CoA + NADH + H+ (R01975, EC 1.1.1.35). Catalysed by 3-hydroxyacyl-CoA dehydrogenase: GQ464_014265.
  Acetoacetyl-CoA <=> Acetyl-CoA. 2 Acetyl-CoA <=> CoA + Acetoacetyl-CoA (R00238, EC 2.3.1.16, 2.3.1.9). Catalysed by acetyl-CoA C-acetyltransferase: GQ464_001170; acetyl-CoA acyltransferase: GQ464_014270.
  Propanoyl-CoA <=> (S)-Methylmalonyl-CoA. ATP + Propanoyl-CoA + HCO3- <=> ADP + Orthophosphate + (S)-Methylmalonyl-CoA (R01859, EC 6.4.1.3). Catalysed by propionyl-CoA carboxylase beta subunit: GQ464_007705.
  (R)-Methylmalonyl-CoA <=> Succinyl-CoA (R00833, EC 5.4.99.2). Catalysed by methylmalonyl-CoA mutase: scpA (GQ464_018270), GQ464_018275.
  Catechol <=> 2-Hydroxymuconate semialdehyde. Catechol + Oxygen <=> 2-Hydroxymuconate semialdehyde (R00816, EC 1.13.11.2). Catalysed by catechol 2,3-dioxygenase: GQ464_016345.
  2-Hydroxymuconate semialdehyde <=> 2-Hydroxymuconate. 2-Hydroxymuconate semialdehyde + NAD+ + H2O <=> 2-Hydroxymuconate + NADH + H+ (R02762, EC 1.2.1.85). Catalysed by aminomuconate-semialdehyde/2-hydroxymuconate-6-semialdehyde dehydrogenase: GQ464_001790.
  Acetaldehyde <=> Acetyl-CoA. Acetaldehyde + CoA + NAD+ <=> Acetyl-CoA + NADH + H+ (R00228, EC 1.2.1.10). Catalysed by acetaldehyde dehydrogenase (acetylating): GQ464_005740.
  4-Methylcatechol <=> 2-Hydroxy-5-methyl-cis,cis-muconic semialdehyde. 4-Methylcatechol + Oxygen <=> 2-Hydroxy-5-methyl-cis,cis-muconic semialdehyde (R05295, EC 1.13.11.2). Catalysed by catechol 2,3-dioxygenase: GQ464_016345.
  2-Hydroxy-5-methyl-cis,cis-muconic semialdehyde <=> 2-Hydroxy-5-methyl-cis,cis-muconate. 2-Hydroxy-5-methyl-cis,cis-muconic semialdehyde + NAD+ + H2O <=> 2-Hydroxy-5-methyl-cis,cis-muconate + NADH + H+ (R05353, EC 1.2.1.85). Catalysed by aminomuconate-semialdehyde/2-hydroxymuconate-6-semialdehyde dehydrogenase: GQ464_001790.
  3-Oxo-OPC8-CoA <=> OPC6-CoA. OPC6-CoA + Acetyl-CoA <=> CoA + 3-Oxo-OPC8-CoA (R07891, EC 2.3.1.16). Catalysed by acetyl-CoA acyltransferase: GQ464_014270.
  3-Oxo-OPC6-CoA <=> OPC4-CoA. OPC4-CoA + Acetyl-CoA <=> CoA + 3-Oxo-OPC6-CoA (R07895, EC 2.3.1.16). Catalysed by acetyl-CoA acyltransferase: GQ464_014270.
  3-Oxo-OPC4-CoA <=> (+)-7-Isojasmonic acid CoA. (+)-7-Isojasmonic acid CoA + Acetyl-CoA <=> CoA + 3-Oxo-OPC4-CoA (R07899, EC 2.3.1.16). Catalysed by acetyl-CoA acyltransferase: GQ464_014270.
  2-Oxoglutarate <=> L-Glutamate. L-Glutamate + NADP+ + H2O <=> 2-Oxoglutarate + Ammonia + NADPH + H+ (R00248, EC 1.4.1.13, 1.4.1.3). Catalysed by glutamate dehydrogenase (NAD(P)+): GQ464_008695, GQ464_012290; glutamate synthase (NADPH) small chain: GQ464_012050.
  D-Erythrose 4-phosphate + Glycerone phosphate <=> Sedoheptulose 1,7-bisphosphate. Sedoheptulose 1,7-bisphosphate <=> Glycerone phosphate + D-Erythrose 4-phosphate (R01829, EC 4.1.2.13). Catalysed by fructose-bisphosphate aldolase, class I: GQ464_000920.
  5'-Methylthioadenosine <=> 5-Methylthio-D-ribose. 5'-Methylthioadenosine + H2O <=> Adenine + 5-Methylthio-D-ribose (R01401, EC 3.2.2.9). Catalysed by adenosylhomocysteine/aminodeoxyfutalosine nucleosidase: GQ464_013185.
  5'-Methylthioadenosine <=> S-Methyl-5-thio-D-ribose 1-phosphate. 5'-Methylthioadenosine + Orthophosphate <=> Adenine + S-Methyl-5-thio-D-ribose 1-phosphate (R01402, EC 2.4.2.28). Catalysed by 5'-methylthioadenosine phosphorylase: GQ464_001235; purine-nucleoside/S-methyl-5'-thioadenosine phosphorylase / adenosine deaminase: pgeF.
  S-Methyl-5-thio-D-ribose 1-phosphate <=> S-Methyl-5-thio-D-ribulose 1-phosphate (R04420, EC 5.3.1.23). Catalysed by methylthioribose-1-phosphate isomerase: mtnA (GQ464_018035).
  15-cis-Phytoene <=> all-trans-Phytofluene. 15-cis-Phytoene + Acceptor <=> all-trans-Phytofluene + Reduced acceptor (R09692, EC 1.3.99.28, 1.3.99.29, 1.3.99.31). Catalysed by phytoene desaturase: crtI (GQ464_000785).
  all-trans-Phytofluene <=> all-trans-zeta-Carotene. all-trans-Phytofluene + Acceptor <=> all-trans-zeta-Carotene + Reduced acceptor (R04787, EC 1.3.99.28, 1.3.99.29, 1.3.99.31). Catalysed by phytoene desaturase: crtI.
  all-trans-zeta-Carotene <=> all-trans-Neurosporene. all-trans-zeta-Carotene + Reduced acceptor + Oxygen <=> all-trans-Neurosporene + 2 H2O + Acceptor (R04798, EC 1.3.99.26, 1.3.99.28, 1.3.99.31). Catalysed by phytoene desaturase: crtI.
  all-trans-Neurosporene <=> Lycopene. all-trans-Neurosporene + Reduced acceptor + Oxygen <=> Lycopene + Acceptor + 2 H2O (R04800, EC 1.3.99.26, 1.3.99.31). Catalysed by phytoene desaturase: crtI.
  5-Oxopentanoate <=> Glutarate. 5-Oxopentanoate + NAD+ + H2O <=> Glutarate + NADH + H+ (R02401, EC 1.2.1.20). Catalysed by succinate-semialdehyde dehydrogenase / glutarate-semialdehyde dehydrogenase: GQ464_012080.
  (S)-2-Hydroxyglutarate <=> 2-Oxoglutarate. (S)-2-Hydroxyglutarate + Quinone <=> 2-Oxoglutarate + Hydroquinone (R12217, EC 1.1.5.13). Catalysed by (S)-2-hydroxyglutarate dehydrogenase: lhgO (GQ464_010150).
  Glutaryl-CoA <=> Crotonoyl-CoA. Glutaryl-CoA + Electron-transferring flavoprotein <=> Crotonoyl-CoA + Reduced electron-transferring flavoprotein + CO2 (R02488, EC 1.3.8.6). Catalysed by glutaryl-CoA dehydrogenase: GQ464_015925.
  L-2-Aminoadipate 6-semialdehyde <=> L-2-Aminoadipate (R13037). Catalysed by L-aminoadipate-semialdehyde dehydrogenase: GQ464_015355.
  UDP-2,3-bis(3-hydroxytetradecanoyl)glucosamine <=> Lipid X. UDP-2,3-bis(3-hydroxytetradecanoyl)glucosamine + H2O <=> UMP + Lipid X (R04549, EC 3.6.1.54). Catalysed by UDP-2,3-diacylglucosamine hydrolase: GQ464_002700.
  alpha-D-Glucose 6-phosphate <=> beta-D-Glucose 6-phosphate (R02739, EC 5.3.1.9). Catalysed by glucose-6-phosphate isomerase: GQ464_010000.
  L-Proline <=> L-Prolyl-[pcp]. L-Proline + Peptidyl-carrier protein + ATP <=> L-Prolyl-[pcp] + AMP + Diphosphate (R06746, EC 6.2.1.53). Catalysed by L-proline---[L-prolyl-carrier protein] ligase: GQ464_016180.
  L-Prolyl-[pcp] <=> Pyrrole-2-carbonyl-[pcp]. L-Prolyl-[pcp] + 2 Electron-transferring flavoprotein <=> Pyrrole-2-carbonyl-[pcp] + 2 Reduced electron-transferring flavoprotein (R06747, EC 1.3.8.14). Catalysed by L-prolyl-PCP dehydrogenase: GQ464_016185.
  Uridine <=> alpha-D-Ribose 1-phosphate. Uridine + Orthophosphate <=> Uracil + alpha-D-Ribose 1-phosphate (R01876, EC 2.4.2.2). Catalysed by pyrimidine-nucleoside phosphorylase: GQ464_008475.
  2-Methoxy-6-all-trans-polyprenyl-1,4-benzoquinol <=> 5-Methoxy-2-methyl-3-(all-trans-polyprenyl)benzene-1,4-diol. S-Adenosyl-L-methionine + 2-Methoxy-6-all-trans-polyprenyl-1,4-benzoquinol <=> S-Adenosyl-L-homocysteine + 5-Methoxy-2-methyl-3-(all-trans-polyprenyl)benzene-1,4-diol (R09737, EC 2.1.1.201). Catalysed by demethylmenaquinone methyltransferase / 2-methoxy-6-polyprenyl-1,4-benzoquinol methylase: ubiE.
  beta-D-Glucuronoside <=> D-Glucuronate. H2O + beta-D-Glucuronoside <=> D-Glucuronate + Alcohol (R01478, EC 3.2.1.31). Catalysed by beta-glucuronidase: GQ464_010110.
  D-Xylulose <=> D-Xylulose 5-phosphate. ATP + D-Xylulose <=> ADP + D-Xylulose 5-phosphate (R01639, EC 2.7.1.17). Catalysed by xylulokinase: xylB (GQ464_015505).
  Cob(II)yrinate a,c diamide <=> Adenosyl cobyrinate a,c diamide. 2 ATP + 2 Cob(II)yrinate a,c diamide + [Reduced NADPH---hemoprotein reductase] <=> 2 Triphosphate + 2 Adenosyl cobyrinate a,c diamide + [Oxidized NADPH---hemoprotein reductase] (R12184, EC 2.5.1.17). Catalysed by cob(I)alamin adenosyltransferase: GQ464_001385.
  (GlcA)2 (GlcNAc)1 (S)1 <=> (GlcA)1 (GlcNAc)1 (S)1. G13040 + H2O <=> G09660 + D-Glucuronate (R07818, EC 3.2.1.31). Catalysed by beta-glucuronidase: GQ464_010110.
  Tetracycline <=> Chlortetracycline. Tetracycline + FADH2 + Cl- + Oxygen + H+ <=> Chlortetracycline + FAD + 2 H2O (R11478, EC 1.14.19.49). Catalysed by tetracycline 7-halogenase / FADH2 O2-dependent halogenase: GQ464_016890.
  Phenylacetyl-CoA <=> 2-(1,2-Epoxy-1,2-dihydrophenyl)acetyl-CoA. Phenylacetyl-CoA + Oxygen + NADPH + H+ <=> 2-(1,2-Epoxy-1,2-dihydrophenyl)acetyl-CoA + H2O + NADP+ (R09838, EC 1.14.13.149). Catalysed by ring-1,2-phenylacetyl-CoA epoxidase subunit PaaA: paaA (GQ464_004900); ring-1,2-phenylacetyl-CoA epoxidase subunit PaaB: paaB (GQ464_004895); ring-1,2-phenylacetyl-CoA epoxidase subunit PaaC: paaC (GQ464_004890); ring-1,2-phenylacetyl-CoA epoxidase subunit PaaD: paaJ (GQ464_004885).
  2-(1,2-Epoxy-1,2-dihydrophenyl)acetyl-CoA <=> 2-Oxepin-2(3H)-ylideneacetyl-CoA (R09837, EC 5.3.3.18). Catalysed by 2-(1,2-epoxy-1,2-dihydrophenyl)acetyl-CoA isomerase: paaG (GQ464_004690).
  2-Oxepin-2(3H)-ylideneacetyl-CoA <=> 3-Oxo-5,6-dehydrosuberyl-CoA semialdehyde. 2-Oxepin-2(3H)-ylideneacetyl-CoA + H2O <=> 3-Oxo-5,6-dehydrosuberyl-CoA semialdehyde (R09836, EC 3.3.2.12). Catalysed by oxepin-CoA hydrolase / 3-oxo-5,6-dehydrosuberyl-CoA semialdehyde dehydrogenase: paaZ (GQ464_004660).
  3-Oxo-5,6-dehydrosuberyl-CoA semialdehyde <=> 3-Oxo-5,6-dehydrosuberyl-CoA. 3-Oxo-5,6-dehydrosuberyl-CoA semialdehyde + NADP+ + H2O <=> 3-Oxo-5,6-dehydrosuberyl-CoA + NADPH + H+ (R09820, EC 1.2.1.91). Catalysed by oxepin-CoA hydrolase / 3-oxo-5,6-dehydrosuberyl-CoA semialdehyde dehydrogenase: paaZ.
  3-Oxo-5,6-dehydrosuberyl-CoA <=> 5-Carboxy-2-pentenoyl-CoA. 3-Oxo-5,6-dehydrosuberyl-CoA + CoA <=> 5-Carboxy-2-pentenoyl-CoA + Acetyl-CoA (R09839, EC 2.3.1.223). Catalysed by 2-(1,2-epoxy-1,2-dihydrophenyl)acetyl-CoA isomerase: paaG.
  (3S)-3-Hydroxyadipyl-CoA <=> 3-Oxoadipyl-CoA. (3S)-3-Hydroxyadipyl-CoA + NAD+ <=> 3-Oxoadipyl-CoA + NADH + H+ (R06941, EC 1.1.1.157). Catalysed by 3-hydroxybutyryl-CoA dehydrogenase: GQ464_004685.
  3-Oxoadipyl-CoA <=> Succinyl-CoA. Succinyl-CoA + Acetyl-CoA <=> CoA + 3-Oxoadipyl-CoA (R00829, EC 2.3.1.16). Catalysed by acetyl-CoA acyltransferase: GQ464_014270.
  L-Leucine <=> 4-Methyl-2-oxopentanoate. L-Leucine + 2-Oxoglutarate <=> 4-Methyl-2-oxopentanoate + L-Glutamate (R01090, EC 2.6.1.42). Catalysed by branched-chain amino acid aminotransferase: GQ464_008340.
  4-Methyl-2-oxopentanoate + Thiamin diphosphate <=> 3-Methyl-1-hydroxybutyl-ThPP + CO2 (R07601, EC 1.2.4.4). Catalysed by 2-oxoisovalerate dehydrogenase E1 component: GQ464_004815, GQ464_012580, GQ464_018070.
  3-Methyl-1-hydroxybutyl-ThPP + Enzyme N6-(lipoyl)lysine <=> [Dihydrolipoyllysine-residue (2-methylpropanoyl)transferase] S-(3-methylbutanoyl)dihydrolipoyllysine + Thiamin diphosphate (R07602, EC 1.2.4.4). Catalysed by 2-oxoisovalerate dehydrogenase E1 component: GQ464_004815, GQ464_012580, GQ464_018070.
